Lysine metabolism in Homo sapiens
Subsystem of blankName (saracardoso/Metabolic_Models), a genome-scale metabolic model of Homo sapiens. It holds 37 reactions and 46 genes.

1. MAR04239, EC 1.2.4.2
   2-oxoadipate + CoA + NAD+ → CO2 + glutaryl-CoA + NADH  (mitochondria)
   Genes: DLD and OGDH and DLST
   Evidence: PMID 10676873

2. Acyl Coenzyme A Dehydrogenase for Glutaryl Coenzyme A, Forming Trans-Delta-2-Glutaryl Coenzyme A (MAR11513)
   FAD + glutaryl-CoA → FADH2 + Trans-Delta-2-Glutaryl Coenzyme A  (mitochondria)
   Evidence: PMID 16573641, 18348873, 16111821

3. Acyl Coenzyme A Dehydrogenase for Glutaryl Coenzyme A, Forming 3-Hydroxy-Glutaryl Coenzyme A (MAR11514)
   H2O + Trans-Delta-2-Glutaryl Coenzyme A → 3-Hydroxy-Glutaryl Coenzyme A  (mitochondria)
   Evidence: PMID 16573641, 18348873, 16111821

4. Formation of 3-Hydroxy-Glutarate (MAR11515)
   H2O + 3-Hydroxy-Glutaryl Coenzyme A → CoA + H+ + 3-Hydroxy-Glutarate  (mitochondria)
   Evidence: PMID 16573641, 18348873, 16111821

5. Formation of Glutaconyl Coenzyme A (MAR11520)
   FAD + glutaryl-CoA → FADH2 + Glutaconyl Coenzyme A  (mitochondria)
   Evidence: PMID 16573641, 18348873, 16111821, 15922108 Closed in the default model.

6. Formation of Glutaconic Acid (MAR11521)
   H2O + Glutaconyl Coenzyme A → CoA + H+ + Glutaconate  (mitochondria)
   Evidence: PMID 16573641, 18348873, 16111821, 15922108 Closed in the default model.

7. MAR04596, EC 2.6.1.39
   2-oxoadipate + glutamate → AKG + L-2-aminoadipate  (cytosol)
   Genes: AADAT
   Evidence: PMID 8087205 Closed in the default model.

8. MAR06979, EC 1.14.11.8
   AKG + N6,N6,N6-trimethyl-L-lysine + O2 → 3-hydroxy-N6,N6,N6-trimethyl-L-lysine + CO2 + succinate  (cytosol)
   Genes: TMLHE

9. MAR06980, EC 2.1.2.1
   3-hydroxy-N6,N6,N6-trimethyl-L-lysine + H+ → 4-trimethylammoniobutanal + glycine  (cytosol)
   Genes: SHMT2

10. MAR06981, EC 1.2.1.47
   4-trimethylammoniobutanal + H2O + NAD+ → gamma-butyrobetaine + 2 H+ + NADH  (cytosol)
   Genes: ALDH9A1

11. MAR06982, EC 1.4.11.1
   AKG + gamma-butyrobetaine + O2 → CO2 + L-carnitine + succinate  (cytosol)
   Genes: BBOX1 Closed in the default model.

12. MAR04599, EC 1.2.4.2
   2-oxoadipate + H+ + lipoamide → CO2 + S-glutaryldihydrolipoamide  (mitochondria)
   Genes: OGDH or DHTKD1 or OGDHL
   Evidence: PMID 10676873

13. MAR06415, EC 2.3.1.61
   CoA + S-glutaryldihydrolipoamide → dihydrolipoamide + glutaryl-CoA  (mitochondria)
   Genes: DLST
   Evidence: PMID 9620315

14. MAR04740, EC 1.14.17.1
   1-piperideine-6-carboxylate + H+ + H2O ⇌ 2-aminoadipate 6-semialdehyde  (cytosol)
   Evidence: PMID 3443096, 3443096, 7759508, 7759508, 9763470, 3443096, 7759508, 3443096, 9763470, 7759508, 3443096, 9763470, 7759508, 9763470, 3443096, 9763470, 7759508, 3443096, 3443096, 9763470, 7759508, 9763470, 7759508, 3443096, 9763470, 7759508, 3443096, 9763470, 7759508, 9763470

15. MAR04737, EC 1.2.1.31
   2-aminoadipate 6-semialdehyde + H2O + NAD+ → 2 H+ + L-2-aminoadipate + NADH  (cytosol)
   Genes: ALDH7A1
   Evidence: PMID 2160277 Closed in the default model.

16. MAR08017
   H2O + lysine + O2 → 6-amino-2-oxohexanoate + H+ + H2O2 + NH3  (peroxisome) Closed in the default model.

17. MAR08018
   6-amino-2-oxohexanoate → delta1-piperideine-2-carboxylate + H2O  (peroxisome) Closed in the default model.

18. MAR08019
   delta1-piperideine-2-carboxylate + H+ + NADH → L-pipecolate + NAD+  (peroxisome) Closed in the default model.

19. MAR08021, EC 1.5.3.1, 1.5.3.7
   L-pipecolate + O2 → 1-piperideine-6-carboxylate + H+ + H2O2  (peroxisome)
   Genes: PIPOX

20. MAR08025, EC 2.1.1.43
   [protein]-L-lysine + SAM → H+ + histone-N6-methyl-L-lysine + SAH  (nucleus)
   Genes: (KMT2C and KMT2B) or (KMT2C and KMT2D) or KMT2E or SETD1A or SUV39H1 or DOT1L or EZH2 or EZH1 or NSD2 or KMT5B or ASH1L or KMT2A or KMT5C or SETDB2 or SETD1B or SETDB1 or SETD7 or NSD3 or SUV39H2 or NSD1 or SETMAR or EHMT1 or SETD2 or KMT5A or EHMT2

21. MAR08026, EC 2.1.1.43
   histone-N6-methyl-L-lysine + SAM → [protein]-N6,N6-dimethyl-L-lysine + H+ + SAH  (nucleus)
   Genes: (KMT2C and KMT2B) or (KMT2C and KMT2D) or KMT2E or SETD1A or SUV39H1 or DOT1L or EZH2 or EZH1 or NSD2 or KMT5B or ASH1L or KMT2A or KMT5C or SETDB2 or SETD1B or SETDB1 or SETD7 or NSD3 or SUV39H2 or NSD1 or SETMAR or EHMT1 or SETD2 or KMT5A or EHMT2

22. MAR08027, EC 2.1.1.43
   [protein]-N6,N6-dimethyl-L-lysine + SAM → [protein]-N6,N6,N6-trimethyl-L-lysine + H+ + SAH  (nucleus)
   Genes: (KMT2C and KMT2B) or (KMT2C and KMT2D) or KMT2E or SETD1A or SUV39H1 or DOT1L or EZH2 or EZH1 or NSD2 or KMT5B or ASH1L or KMT2A or KMT5C or SETDB2 or SETD1B or SETDB1 or SETD7 or NSD3 or SUV39H2 or NSD1 or SETMAR or EHMT1 or SETD2 or KMT5A or EHMT2

23. MAR08029, EC 3.4.21.89, 3.4.-.-
   [protein]-N6,N6,N6-trimethyl-L-lysine + H2O → H+ + N6,N6,N6-trimethyl-L-lysine + [protein]  (endoplasmic reticulum)
   Genes: SPCS1 and SPCS2 and SPCS3 and SEC11A and SEC11C

24. Hydroxylation of 2-Oxoadipate (MAR09935), EC 1.1.1.172
   2-oxoadipate + H+ + NADH → NAD+ + 2-Hydroxyadipic Acid  (cytosol)
   Evidence: PMID 21962087 Closed in the default model.

25. Hydrolysis of Acetyl-Lysine (MAR09952), EC 3.5.1.17
   H2O + Acetyl-L-Lysine → acetate + lysine  (cytosol)
   Evidence: PMID 21962087 Closed in the default model.

26. MAR06974
   [protein] + lysine → [protein]-L-lysine + H2O  (cytosol)

27. MAR06975, EC 2.1.1.43
   [protein]-L-lysine + SAM → [protein]-N6-methyl-L-lysine + H+ + SAH  (cytosol)
   Genes: (KMT2C and KMT2B) or (KMT2C and KMT2D) or KMT2E or SETD1A or SUV39H1 or DOT1L or NSD2 or KMT5B or ASH1L or KMT2A or KMT5C or SETDB2 or SETD1B or SETDB1 or SETD7 or NSD3 or SUV39H2 or NSD1 or SETMAR or EHMT1 or SETD2 or KMT5A or SMYD3 or EHMT2

28. MAR06976, EC 2.1.1.43
   [protein]-N6-methyl-L-lysine + SAM → [protein]-N6,N6-dimethyl-L-lysine + H+ + SAH  (cytosol)
   Genes: (KMT2C and KMT2B) or (KMT2C and KMT2D) or KMT2E or SETD1A or SUV39H1 or DOT1L or NSD2 or KMT5B or ASH1L or KMT2A or KMT5C or SETDB2 or SETD1B or SETDB1 or SETD7 or NSD3 or SUV39H2 or NSD1 or SETMAR or EHMT1 or SETD2 or KMT5A or SMYD3 or EHMT2

29. MAR06977, EC 2.1.1.43
   [protein]-N6,N6-dimethyl-L-lysine + SAM → [protein]-N6,N6,N6-trimethyl-L-lysine + H+ + SAH  (cytosol)
   Genes: (KMT2C and KMT2B) or (KMT2C and KMT2D) or KMT2E or SETD1A or SUV39H1 or DOT1L or NSD2 or KMT5B or ASH1L or KMT2A or KMT5C or SETDB2 or SETD1B or SETDB1 or SETD7 or NSD3 or SUV39H2 or NSD1 or SETMAR or EHMT1 or SETD2 or KMT5A or SMYD3 or EHMT2

30. MAR06978, EC 3.4.21.89, 3.4.-.-
   [protein]-N6,N6,N6-trimethyl-L-lysine + H2O → [protein] + H+ + N6,N6,N6-trimethyl-L-lysine  (cytosol)
   Genes: SPCS1 and SPCS2 and SPCS3 and SEC11A and SEC11C

31. Formation of Homocitrulline (MAR09940), EC 2.1.3.8
   carbamoyl-phosphate + lysine ⇌ H+ + Pi + Homocitrulline  (cytosol)
   Evidence: PMID 21962087

32. Acetylation of Lysine (MAR10358)
   acetyl-CoA + lysine → CoA + H+ + Acetyl-L-Lysine  (mitochondria)
   Evidence: PMID 21962087 Closed in the default model.

33. MAR04288, EC 1.5.1.8
   AKG + H+ + lysine + NADPH → H2O + NADP+ + saccharopine  (mitochondria)
   Genes: AASS Closed in the default model.

34. MAR04667, EC 1.5.1.9
   H2O + NAD+ + saccharopine → 2-aminoadipate 6-semialdehyde + glutamate + H+ + NADH  (mitochondria)
   Genes: AASS or SCCPDH
   Evidence: PMID 235294, 4774398 Closed in the default model.

35. MAR04739, EC 1.2.1.31
   2-aminoadipate 6-semialdehyde + H2O + NAD+ → 2 H+ + L-2-aminoadipate + NADH  (mitochondria)
   Genes: ALDH7A1

36. MAR04597, EC 2.6.1.39
   2-oxoadipate + glutamate ⇌ AKG + L-2-aminoadipate  (mitochondria)
   Genes: AADAT
   Evidence: PMID 8087205

37. MAR04668, EC 1.5.1.10
   H2O + NADP+ + saccharopine → 2-aminoadipate 6-semialdehyde + glutamate + H+ + NADPH  (mitochondria)
   Genes: AASS
   Evidence: PMID 2117549 Closed in the default model.

Genes: DLD, OGDH, DLST, AASS, AADAT, DHTKD1, OGDHL, SCCPDH, ALDH7A1, KMT2C, KMT2B, KMT2D, KMT2E, SETD1A, SUV39H1, DOT1L, NSD2, KMT5B, ASH1L, KMT2A, KMT5C, SETDB2, SETD1B, SETDB1, SETD7, NSD3, SUV39H2, NSD1, SETMAR, EHMT1, SETD2, KMT5A, SMYD3, EHMT2, SPCS1, SPCS2, SPCS3, SEC11A, SEC11C, TMLHE, SHMT2, ALDH9A1, BBOX1, PIPOX, EZH2, EZH1